One subsystem of 1005999.13 (emmamglass/ProbioticsAndWomensHealth), a genome-scale metabolic model of Leminorella grimontii ATCC 33999 = DSM 5078: 22 reactions and 25 genes.
The model file names no subsystems; reactions are grouped by the subsystem or pathway that their identifiers have in BiGG, VMH, KEGG or MetaCyc, so a group may be only a fragment of its pathway.
The model names genes by KEGG entries, such as lbj:LBJ_1632. These are probably homologs, not this organism's own genes.

- ps_BS + H+ <-> Phosphatidylethanolamine + CO2 in the cytosol. Phsophatidyl-L-serine carboxy-lyase (EC 4.1.1.65), encoded by lbj:LBJ_1632 or lri:NCTC12151_03142 or tpar:AV541_04870.
- H2O + Phosphatidylethanolamine <-> H+ + Aminoethanol + 1,2-diacyl-sn-glycerol 3-phosphate in the cytosol. Phosphatidylethanolamine phosphatidohydrolase (EC 3.1.4.4), encoded by ttk:TST_1134.
- CDP-diacylglycerol + H2O <-> 1,2-diacyl-sn-glycerol 3-phosphate + CMP + 2 H+ in the cytosol. CDPdiacylglycerol phosphatidylhydrolase (EC 3.6.1.26), encoded by lri:NCTC12151_00514.
- CTP + 1,2-diacyl-sn-glycerol 3-phosphate <-> PPi + CDP-diacylglycerol in the cytosol. CTP:phosphatidate cytidyltransferase (EC 2.7.7.41), encoded by lri:NCTC12151_00721 or lri:NCTC12151_02260.
- Glycerol-3-phosphate + CDP-diacylglycerol <-> CMP + H+ + Phosphatidylglycerophosphate in the cytosol. CDPdiacylglycerol:sn-glycerol-3-phosphate 3-phosphatidyltransferase (EC 2.7.8.5), encoded by lri:NCTC12151_01524 or chae:CH06BL_34860.
- Phosphatidylglycerophosphate + H2O <-> Phosphate + Phosphatidylglycerol in the cytosol. Phosphatidylglycerophosphate phosphohydrolase (EC 3.1.3.27), encoded by lri:NCTC12151_00824 or lri:NCTC12151_00844 or lri:NCTC12151_01673.
- 2 Phosphatidylglycerol <-> Cardiolipin + Glycerol in the cytosol. cardiolipin synthase (EC 2.7.8.-), encoded by msao:MYCSP_10250 or xph:XppCFBP6546_13635 or lri:NCTC12151_01473.
- Lecithin + H2O <-> H+ + Choline + 1,2-diacyl-sn-glycerol 3-phosphate in the cytosol. Phosphatidylcholine phosphatidohydrolase (EC 3.1.4.4), encoded by ttk:TST_1134.
- S-Adenosyl-L-methionine + Phosphatidylethanolamine <-> Phosphatidyl-N-methylethanolamine + S-Adenosyl-homocysteine + H+ in the cytosol. S-Adenosyl-L-methionine:phosphatidylethanolamine N-methyltransferase (EC 2.1.1.17), encoded by sros:BBH56_03380.
- Phosphatidyl-N-dimethylethanolamine + S-Adenosyl-L-methionine <-> S-Adenosyl-homocysteine + H+ + Lecithin in the cytosol. S-Adenosyl-L-Methionine:Phosphatidyl-N-Dimethylethanolamine N-Methyltransferase (EC 2.1.1.71), encoded by sros:BBH56_03380.
- S-Adenosyl-L-methionine + Phosphatidyl-N-methylethanolamine <-> S-Adenosyl-homocysteine + H+ + Phosphatidyl-N-dimethylethanolamine in the cytosol. Phosphatidyl-N-Methylethanolamine N-Methyltransferase (EC 2.1.1.71), encoded by sros:BBH56_03380.
- CDPethanolamine + 1,2-Diacyl-sn-glycerol <-> CMP + H+ + Phosphatidylethanolamine in the cytosol. CDPethanolamine:1,2-diacylglycerol ethanolaminephosphotransferase (EC 2.7.8.1), no gene assigned.
- L-1-Lysophosphatidylethanolamine + H2O <-> Carboxylic acid + H+ + Glycerophosphoethanolamine in the cytosol. L-2-Lysophosphatidylethanolamine aldehydohydrolase (EC 3.1.1.5), encoded by gai:IMCC3135_25225.
- L-2-Lysophosphatidylethanolamine + H2O <-> Carboxylic acid + H+ + Glycerophosphoethanolamine in the cytosol. 1-Acyl-sn-glycero-3-phosphoethanolamine aldehydohydrolase (EC 3.1.1.5), encoded by gai:IMCC3135_25225.
- 2-Lysolecithin + H2O <-> Carboxylic acid + H+ + Glycerophosphocholine in the cytosol. 2-Lysophosphatidylcholine Acylhydrolase (EC 3.1.1.5), encoded by gai:IMCC3135_25225.
- Glycerophosphocholine + H2O -> Choline + H+ + Glycerol-3-phosphate in the cytosol. Sn-Glycero-3-Phosphocholine Glycerophosphohydrolase (EC 3.1.4.2, 3.1.4.46), encoded by lri:NCTC12151_00210 or lri:NCTC12151_00860 or ppnm:LV28_22505.
- FAD + Glycerol-3-phosphate <-> Glycerone-phosphate + FADH2 in the cytosol. RXN-6841 (EC 1.1.5.3, 1.1.99.5), encoded by pfq:QQ39_01285 or lri:NCTC12151_00212 or lri:NCTC12151_00213 or lri:NCTC12151_00214.
- NAD + Glycerol-3-phosphate <-> NADH + H+ + Glycerone-phosphate in the cytosol. 1.1.1.8-RXN (EC 1.1.1.94), encoded by lri:NCTC12151_00151.
- NADP + Glycerol-3-phosphate <-> NADPH + H+ + Glycerone-phosphate in the cytosol. Glycerol-3-Phosphate Dehydrogenase (Nad(P)+)-(Nadp) (EC 1.1.1.94), encoded by lri:NCTC12151_00151.
- CTP + Glycerol-3-phosphate <-> CDPglycerol + PPi in the cytosol. CTP:sn-glycerol-3-phosphate cytidylyltransferase (EC 2.7.7.39), no gene assigned.
- 3-Lysolecithin + H2O <-> Fatty acid + H+ + Glycerophosphocholine in the cytosol. 2-Acyl-sn-glycero-3-phosphocholine acylhydrolase (EC 3.1.1.5), encoded by gai:IMCC3135_25225.
- Glycerophosphoethanolamine + H2O -> Aminoethanol + H+ + Glycerol-3-phosphate in the cytosol. Glycerophosphodiester phosphodiesterase (Glycerophosphoethanolamine) (EC 3.1.4.2, 3.1.4.46), encoded by lri:NCTC12151_00210 or lri:NCTC12151_00860 or ppnm:LV28_22505.

Subsystem: Glycerophospholipid metabolism